# Metabolic pathways - Papaver somniferum (opium poppy) (part 5 of 16)
KEGG pathway psom01100
Organism: Papaver somniferum (opium poppy) (Eukaryotes > Plants > Eudicots > Poppy family)
Genes are placed on KEGG's reference pathway by orthology. The organism may not use every step.

Glyoxylate cycle (module M00012, complete in this genome):
(6) (S)-Malate <=> Oxaloacetate. (S)-Malate + NAD+ <=> Oxaloacetate + NADH + H+ (R00342, EC 1.1.1.37). Catalysed by malate dehydrogenase: 113297221, 113302441, 113313205, 113317978, 113322485, 113349930; malate dehydrogenase: 113297073, 113302262, 113317930, 113331979, 113334105, 113347368, 113347395.

C4-dicarboxylic acid cycle, NAD - malic enzyme type (module M00171, complete in this genome):
(1) Phosphoenolpyruvate <=> Oxaloacetate. Orthophosphate + Oxaloacetate <=> H2O + Phosphoenolpyruvate + CO2 (R00345, EC 4.1.1.31). Catalysed by phosphoenolpyruvate carboxylase: 113275659, 113277292, 113297019, 113302232, 113344429, 113354474.
(2) Oxaloacetate <=> L-Aspartate. L-Aspartate + 2-Oxoglutarate <=> Oxaloacetate + L-Glutamate (R00355, EC 2.6.1.1). Catalysed by aspartate aminotransferase, chloroplastic: 113282685, 113355938; aspartate aminotransferase, cytoplasmic: 113303925, 113338059, 113348271, 113349091; aspartate aminotransferase, mitochondrial: 113297005, 113302191.
(3) L-Aspartate <=> Oxaloacetate. Reaction R00355 (113282685, 113355938, 113303925, 113338059, 113348271, 113349091, 113297005, 113302191), as in step 2 of module M00171.
(4) Oxaloacetate <=> (S)-Malate. Reaction R00342 (113297221, 113302441, 113313205, 113317978, 113322485, 113349930, 113297073, 113302262, 113317930, 113331979, 113334105, 113347368, 113347395), as in step 6 of module M00012.
(5) (S)-Malate <=> Pyruvate. (S)-Malate + NAD+ <=> Pyruvate + CO2 + NADH + H+ (R00214, EC 1.1.1.39). Catalysed by malate dehydrogenase (decarboxylating): 113274902, 113304446, 113322204, 113326677, 113332529, 113332530, 113345817.
(6) Pyruvate <=> L-Alanine. L-Alanine + 2-Oxoglutarate <=> Pyruvate + L-Glutamate (R00258, EC 2.6.1.2). Catalysed by alanine transaminase: 113328156, 113328287, 113337177; glutamate--glyoxylate aminotransferase: 113287399, 113288598, 113318436.
(7) L-Alanine <=> Pyruvate. Reaction R00258 (113328156, 113328287, 113337177, 113287399, 113288598, 113318436), as in step 6 of module M00171.
(8) Pyruvate <=> Phosphoenolpyruvate. ATP + Pyruvate + Orthophosphate <=> AMP + Phosphoenolpyruvate + Diphosphate (R00206, EC 2.7.9.1). Catalysed by pyruvate, orthophosphate dikinase: 113336741, 113357328.

Pyrimidine deoxyribonucleotide biosynthesis, UDP => dTTP (module M00938, complete in this genome):
(1) UDP <=> dUDP. Reaction R02018 (113283524, 113287118, 113357203, 113276634, 113281533, 113355342), as in step 7 of module M00053.
(2) dUDP <=> dUTP. Reaction R02331 (113276495, 113281551, 113296590, 113297275, 113299212, 113302576, 113313755, 113314362, 113326226, 113335377, 113353876, 113358472), as in step 8 of module M00053.
(3) dUTP <=> dUMP. dUTP + H2O <=> dUMP + Diphosphate (R02100, EC 3.6.1.23). Catalysed by dUTP diphosphatase: 113319143, 113331580, 113333798.
(4) dUMP <=> dTMP. dUMP + 5,10-Methylenetetrahydrofolate <=> Dihydrofolate + dTMP (R02101, EC 2.1.1.45). Catalysed by dihydrofolate reductase / thymidylate synthase: 113285996, 113307581, 113323259.
(5) dTMP <=> dTDP. ATP + dTMP <=> ADP + dTDP (R02094, EC 2.7.4.9). Catalysed by dTMP kinase: 113290206, 113324951, 113325417, 113354221, 113357479.
(6) dTDP <=> dTTP. ATP + dTDP <=> ADP + dTTP (R02093, EC 2.7.4.6). Catalysed by nucleoside-diphosphate kinase: 113276495, 113281551, 113296590, 113297275, 113299212, 113302576, 113313755, 113314362, 113326226, 113335377, 113353876, 113358472.

Thiamine biosynthesis, plants, AIR (+ NAD+) => TMP/thiamine/TPP (module M00897, complete in this genome):
(1) Glycine + NAD+ <=> ADP-5-ethyl-4-methylthiazole-2-carboxylate. NAD+ + Glycine + [Protein]-L-cysteine <=> ADP-5-ethyl-4-methylthiazole-2-carboxylate + Nicotinamide + [Protein]-dehydroalanine + 3 H2O (R10685, EC 2.4.2.60). Catalysed by cysteine-dependent adenosine diphosphate thiazole synthase: 113279575, 113284440, 113287867, 113288375.
(2) ADP-5-ethyl-4-methylthiazole-2-carboxylate <=> 2-(2-Carboxy-4-methylthiazol-5-yl)ethyl phosphate. Reaction R10711. No gene is listed for this step.
(3) New starting compound: Aminoimidazole ribotide <=> 4-Amino-2-methyl-5-(phosphooxymethyl)pyrimidine. Aminoimidazole ribotide + S-Adenosyl-L-methionine <=> 4-Amino-2-methyl-5-(phosphooxymethyl)pyrimidine + 5'-Deoxyadenosine + L-Methionine + Formate + CO (R03472, EC 4.1.99.17). Catalysed by phosphomethylpyrimidine synthase: 113310014, 113321130.
(4) 4-Amino-2-methyl-5-(phosphooxymethyl)pyrimidine <=> 4-Amino-5-hydroxymethyl-2-methylpyrimidine diphosphate. ATP + 4-Amino-2-methyl-5-(phosphooxymethyl)pyrimidine <=> ADP + 4-Amino-5-hydroxymethyl-2-methylpyrimidine diphosphate (R04509, EC 2.7.4.7). Catalysed by hydroxymethylpyrimidine kinase / phosphomethylpyrimidine kinase / thiamine-phosphate diphosphorylase: 113283385, 113356580.
(5) 4-Amino-5-hydroxymethyl-2-methylpyrimidine diphosphate + 2-(2-Carboxy-4-methylthiazol-5-yl)ethyl phosphate <=> Thiamin monophosphate. 4-Amino-5-hydroxymethyl-2-methylpyrimidine diphosphate + 2-(2-Carboxy-4-methylthiazol-5-yl)ethyl phosphate <=> Thiamin monophosphate + Diphosphate + CO2 (R10712, EC 2.5.1.3). Catalysed by hydroxymethylpyrimidine kinase / phosphomethylpyrimidine kinase / thiamine-phosphate diphosphorylase: 113283385, 113356580.
(6) Thiamin monophosphate <=> Thiamine. Thiamin monophosphate + H2O <=> Thiamine + Orthophosphate (R02135, EC 3.1.3.100). Catalysed by ribosome biogenesis GTPase / thiamine phosphate phosphatase: 113298110, 113302861; thiamine phosphate phosphatase / amino-HMP aminohydrolase: 113273941, 113275700, 113275701, 113276036, 113276229, 113276257, 113276259, 113277514, 113279180, 113299564, 113299743, 113301943, 113302615, 113303085, 113303420, 113318428, 113333670, 113348098, 113352074, 113355926.
(7) Thiamine <=> Thiamin diphosphate. ATP + Thiamine <=> AMP + Thiamin diphosphate (R00619, EC 2.7.6.2). Catalysed by thiamine pyrophosphokinase: 113303507, 113318388, 113336726, 113350257.

Guanine ribonucleotide biosynthesis, IMP => GDP,GTP (module M00050, complete in this genome):
(1) IMP <=> Xanthosine 5'-phosphate. IMP + NAD+ + H2O <=> Xanthosine 5'-phosphate + NADH + H+ (R01130, EC 1.1.1.205). Catalysed by IMP dehydrogenase: 113281541, 113283003, 113296758.
(2) Xanthosine 5'-phosphate <=> GMP. ATP + Xanthosine 5'-phosphate + Ammonia <=> AMP + Diphosphate + GMP (R01230, EC 6.3.5.2). Catalysed by GMP synthase (glutamine-hydrolysing): 113274544, 113304254. Alternatively: ATP + Xanthosine 5'-phosphate + L-Glutamine + H2O <=> AMP + Diphosphate + GMP + L-Glutamate (R01231, EC 6.3.5.2). Catalysed by GMP synthase (glutamine-hydrolysing): 113274544, 113304254.
(3) GMP <=> GDP. ATP + GMP <=> ADP + GDP (R00332, EC 2.7.4.8). Catalysed by guanylate kinase: 113314416, 113320307, 113323399, 113340306.
(4) GDP <=> GTP. ATP + GDP <=> ADP + GTP (R00330, EC 2.7.4.6). Catalysed by nucleoside-diphosphate kinase: 113276495, 113281551, 113296590, 113297275, 113299212, 113302576, 113313755, 113314362, 113326226, 113335377, 113353876, 113358472.

Pyrimidine ribonucleotide biosynthesis, UMP => UDP/UTP,CDP/CTP (module M00052, complete in this genome):
(1) UMP <=> UDP. ATP + UMP <=> ADP + UDP (R00158, EC 2.7.4.14, 2.7.4.22). Catalysed by uridylate kinase: 113289783, 113300256; UMP-CMP kinase: 113275240, 113302085, 113302431, 113309004, 113313781, 113355676, 113359213.
(2) UDP <=> UTP. ATP + UDP <=> ADP + UTP (R00156, EC 2.7.4.6). Catalysed by nucleoside-diphosphate kinase: 113276495, 113281551, 113296590, 113297275, 113299212, 113302576, 113313755, 113314362, 113326226, 113335377, 113353876, 113358472.
(3) UTP <=> CTP. ATP + UTP + Ammonia <=> ADP + Orthophosphate + CTP (R00571, EC 6.3.4.2). Catalysed by CTP synthase: 113289848, 113308914, 113333112, 113333219, 113346865. Alternatively: ATP + UTP + L-Glutamine + H2O <=> ADP + Orthophosphate + CTP + L-Glutamate (R00573, EC 6.3.4.2). Catalysed by CTP synthase: 113289848, 113308914, 113333112, 113333219, 113346865.
(4) CTP <=> CDP. ATP + CDP <=> ADP + CTP (R00570, EC 2.7.4.6). Catalysed by nucleoside-diphosphate kinase: 113276495, 113281551, 113296590, 113297275, 113299212, 113302576, 113313755, 113314362, 113326226, 113335377, 113353876, 113358472.

Flavanone biosynthesis, phenylalanine => naringenin (module M00137, complete in this genome):
(1) L-Phenylalanine <=> trans-Cinnamate. Reaction R00697 (113294591, 113298633, 113310130, 113310719, 113328160, 113338846), as in step 1 of module M00039.
(2) trans-Cinnamate <=> 4-Coumarate. Reaction R02253 (113310740, 113322609), as in step 2 of module M00039.
(3) 4-Coumarate <=> p-Coumaroyl-CoA. Reaction R01616 (113276544, 113276897, 113277777, 113298660, 113310170, 113310171, 113310713, 113319058, 113320502, 113320805, 113322446, 113322461, 113337745, 113339745, 113342567, 113344441, 113349007), as in step 4 of module M00039.
(4) p-Coumaroyl-CoA <=> Naringenin chalcone. p-Coumaroyl-CoA + 3 Malonyl-CoA <=> Naringenin chalcone + 4 CoA + 3 CO2 (R01613, EC 2.3.1.74). Catalysed by chalcone synthase: 113271507, 113271508, 113281217, 113345230, 113348195, 113349173, 113360844.
(5) Naringenin chalcone <=> Naringenin. Naringenin <=> Naringenin chalcone (R02446, EC 5.5.1.6). Catalysed by chalcone isomerase: 113279556, 113283679, 113283681, 113283682, 113309592, 113321401, 113323639, 113345156, 113345795, 113361812.

Tyrosine degradation, tyrosine => homogentisate (module M00044, complete in this genome):
(1) L-Tyrosine <=> 3-(4-Hydroxyphenyl)pyruvate. L-Tyrosine + 2-Oxoglutarate <=> 3-(4-Hydroxyphenyl)pyruvate + L-Glutamate (R00734, EC 2.6.1.1, 2.6.1.5, 2.6.1.9). Catalysed by aspartate aminotransferase, chloroplastic: 113282685, 113355938; tyrosine aminotransferase: 113287557, 113308110, 113318550, 113334119, 113335631, 113335775, 113341707, 113341807, 113348796, 113350549, 113352867, 113353418; histidinol-phosphate aminotransferase: 113283205, 113296976; aspartate aminotransferase, cytoplasmic: 113303925, 113338059, 113348271, 113349091; aspartate aminotransferase, mitochondrial: 113297005, 113302191; bifunctional aspartate aminotransferase and glutamate/aspartate-prephenate aminotransferase: 113331727, 113347486.
(2) 3-(4-Hydroxyphenyl)pyruvate <=> Homogentisate. 3-(4-Hydroxyphenyl)pyruvate + Oxygen <=> Homogentisate + CO2 (R02521, EC 1.13.11.27). Catalysed by 4-hydroxyphenylpyruvate dioxygenase: 113312924, 113323802, 113335184, 113349425, 113349428, 113352204, 113359607.
(3) Homogentisate <=> 4-Maleylacetoacetate. Homogentisate + Oxygen <=> 4-Maleylacetoacetate (R02519, EC 1.13.11.5). Catalysed by homogentisate 1,2-dioxygenase: 113287515, 113308157.
(4) 4-Maleylacetoacetate <=> 4-Fumarylacetoacetate (R03181, EC 5.2.1.2). Catalysed by maleylacetoacetate isomerase: 113275147, 113284396, 113284397, 113304808, 113305355, 113355551.
(5) 4-Fumarylacetoacetate <=> Acetoacetate + Fumarate. Acetoacetate + Fumarate <=> 4-Fumarylacetoacetate + H2O (R01364, EC 3.7.1.2). Catalysed by fumarylacetoacetase: 113333674, 113348506.

NAD biosynthesis, aspartate => quinolinate => NAD (module M00115, complete in this genome):
(1) L-Aspartate <=> Iminoaspartate. L-Aspartate + Oxygen <=> Iminoaspartate + Hydrogen peroxide (R00481, EC 1.4.3.16). Catalysed by L-aspartate oxidase: 113300045, 113318236.
(2) Iminoaspartate <=> Quinolinate. Quinolinate + 2 H2O + Orthophosphate <=> Iminoaspartate + Glycerone phosphate (R04292, EC 2.5.1.72). Catalysed by quinolinate synthase: 113299495, 113341984.
(3) Quinolinate <=> Nicotinate D-ribonucleotide. Nicotinate D-ribonucleotide + Diphosphate + CO2 <=> Quinolinate + 5-Phospho-alpha-D-ribose 1-diphosphate (R03348, EC 2.4.2.19). Catalysed by nicotinate-nucleotide pyrophosphorylase (carboxylating): 113310050, 113320837.
(4) Nicotinate D-ribonucleotide <=> Deamino-NAD+. ATP + Nicotinate D-ribonucleotide <=> Diphosphate + Deamino-NAD+ (R03005, EC 2.7.7.1, 2.7.7.18). Catalysed by nicotinamide mononucleotide adenylyltransferase: 113294681, 113319177, 113358924.
(5) Deamino-NAD+ <=> NAD+. ATP + Deamino-NAD+ + L-Glutamine + H2O <=> AMP + Diphosphate + NAD+ + L-Glutamate (R00257, EC 6.3.5.1). Catalysed by NAD+ synthase (glutamine-hydrolysing): 113283605, 113307724, 113351661, 113356798.

Coenzyme A biosynthesis, pantothenate => CoA (module M00120, complete in this genome):
(1) Pantothenate <=> D-4'-Phosphopantothenate. ATP + Pantothenate <=> ADP + D-4'-Phosphopantothenate (R03018, EC 2.7.1.33). Catalysed by type II pantothenate kinase: 113279783, 113289032, 113291571, 113300620, 113314342, 113323063, 113345575.
(2) D-4'-Phosphopantothenate <=> (R)-4'-Phosphopantothenoyl-L-cysteine. ATP + D-4'-Phosphopantothenate + L-Cysteine <=> AMP + Diphosphate + (R)-4'-Phosphopantothenoyl-L-cysteine (R04230, EC 6.3.2.51). Catalysed by phosphopantothenate---cysteine ligase (ATP): 113331737, 113347465.
(3) (R)-4'-Phosphopantothenoyl-L-cysteine <=> Pantetheine 4'-phosphate. (R)-4'-Phosphopantothenoyl-L-cysteine <=> Pantetheine 4'-phosphate + CO2 (R03269, EC 4.1.1.36). Catalysed by phosphopantothenoylcysteine decarboxylase: 113299400, 113302703, 113314245, 113338698.
(4) Pantetheine 4'-phosphate <=> Dephospho-CoA. ATP + Pantetheine 4'-phosphate <=> Diphosphate + Dephospho-CoA (R03035, EC 2.7.7.3). Catalysed by pantetheine-phosphate adenylyltransferase: 113307813, 113324960, 113333500, 113342181.
(5) Dephospho-CoA <=> CoA. ATP + Dephospho-CoA <=> ADP + CoA (R00130, EC 2.7.1.24). Catalysed by dephospho-CoA kinase: 113316858, 113350239.

Biotin biosynthesis, pimeloyl-ACP/CoA => biotin (module M00123, complete in this genome):
(1) Pimeloyl-[acyl-carrier protein] <=> 8-Amino-7-oxononanoate. Pimeloyl-[acyl-carrier protein] + L-Alanine <=> 8-Amino-7-oxononanoate + Acyl-carrier protein + CO2 (R10124, EC 2.3.1.47). Catalysed by 8-amino-7-oxononanoate synthase: 113284278, 113361000.
(2) New starting compound: Pimeloyl-CoA <=> 8-Amino-7-oxononanoate. Pimeloyl-CoA + L-Alanine <=> 8-Amino-7-oxononanoate + CoA + CO2 (R03210, EC 2.3.1.47). Catalysed by 8-amino-7-oxononanoate synthase: 113284278, 113361000.
(3) 8-Amino-7-oxononanoate <=> 7,8-Diaminononanoate. S-Adenosyl-L-methionine + 8-Amino-7-oxononanoate <=> S-Adenosyl-4-methylthio-2-oxobutanoate + 7,8-Diaminononanoate (R03231, EC 2.6.1.62). Catalysed by bifunctional dethiobiotin synthetase / spermidine---8-amino-7-oxononanoate transaminase: 113297725, 113301475.
(4) 7,8-Diaminononanoate <=> Dethiobiotin. ATP + 7,8-Diaminononanoate + CO2 <=> ADP + Orthophosphate + Dethiobiotin (R03182, EC 6.3.3.3). Catalysed by bifunctional dethiobiotin synthetase / spermidine---8-amino-7-oxononanoate transaminase: 113297725, 113301475.
(5) Dethiobiotin <=> Biotin. Dethiobiotin + Sulfur donor + 2 S-Adenosyl-L-methionine + 2 e- + 2 H+ <=> Biotin + 2 L-Methionine + 2 5'-Deoxyadenosine (R01078, EC 2.8.1.6). Catalysed by biotin synthase: 113284072, 113316212.

Sphingosine biosynthesis (module M00099, complete in this genome):
(1) Palmitoyl-CoA <=> 3-Dehydrosphinganine. Palmitoyl-CoA + L-Serine <=> 3-Dehydrosphinganine + CoA + CO2 (R01281, EC 2.3.1.50). Catalysed by serine palmitoyltransferase: 113277807, 113281378, 113310988, 113323716, 113324789, 113324864, 113344444, 113344451, 113362797.
(2) 3-Dehydrosphinganine <=> Sphinganine. Sphinganine + NADP+ <=> 3-Dehydrosphinganine + NADPH + H+ (R02978, EC 1.1.1.102). Catalysed by 3-dehydrosphinganine reductase: 113275619, 113281995, 113319337, 113354347.
(3) Sphinganine <=> Dihydroceramide. Acyl-CoA + Sphinganine <=> CoA + Dihydroceramide (R06517, EC 2.3.1.291, 2.3.1.297). Catalysed by very-long-chain ceramide synthase: 113275699, 113281910, 113298031, 113302988; ceramide synthase: 113289506, 113297751.
(4) Dihydroceramide <=> N-Acylsphingosine. Dihydroceramide + 2 Ferrocytochrome b5 + Oxygen + 2 H+ <=> N-Acylsphingosine + 2 Ferricytochrome b5 + 2 H2O (R06519, EC 1.14.19.17). Catalysed by sphingolipid 4-desaturase/C4-monooxygenase: 113318623, 113348835.
(5) N-Acylsphingosine <=> Sphingosine. N-Acylsphingosine + H2O <=> Fatty acid + Sphingosine (R01494, EC 3.5.1.23). Catalysed by neutral ceramidase: 113320607, 113341162.

N-glycan precursor trimming (module M00073, complete in this genome):
(1) (Glc)3 (GlcNAc)2 (Man)9 (Asn)1 <=> (Glc)2 (GlcNAc)2 (Man)9 (Asn)1. H2O + G00009 <=> beta-D-Glucose + G00171 (R05979, EC 3.2.1.106). Catalysed by mannosyl-oligosaccharide glucosidase: 113276595, 113281500, 113319001.
(2) (Glc)2 (GlcNAc)2 (Man)9 (Asn)1 <=> (Glc)1 (GlcNAc)2 (Man)9 (Asn)1. H2O + G00171 <=> D-Glucose + G00010 (R05980, EC 3.2.1.207). Catalysed by mannosyl-oligosaccharide alpha-1,3-glucosidase: 113275165, 113304844.
(3) (Glc)1 (GlcNAc)2 (Man)9 (Asn)1 <=> (GlcNAc)2 (Man)9 (Asn)1. H2O + G00010 <=> D-Glucose + G00011 (R05981, EC 3.2.1.207). Catalysed by mannosyl-oligosaccharide alpha-1,3-glucosidase: 113275165, 113304844.
(4) (GlcNAc)2 (Man)9 (Asn)1 <=> (GlcNAc)2 (Man)8 (Asn)1. H2O + G00011 <=> D-Mannose + G10694 (R06722, EC 3.2.1.209). Catalysed by endoplasmic reticulum Man9GlcNAc2 1,2-alpha-mannosidase: 113289725, 113299707.
(5) (GlcNAc)2 (Man)8 (Asn)1 <=> (GlcNAc)2 (Man)5 (Asn)1. G10694 + 3 H2O <=> G00012 + 3 D-Mannose (R12479, EC 3.2.1.113). Catalysed by mannosyl-oligosaccharide alpha-1,2-mannosidase: 113299385, 113358645.

Glycogen biosynthesis, glucose-1P => glycogen/starch (module M00854, complete in this genome):
(1) D-Glucose 1-phosphate <=> UDP-glucose. UTP + D-Glucose 1-phosphate <=> Diphosphate + UDP-glucose (R00289, EC 2.7.7.64, 2.7.7.9). Catalysed by UTP--glucose-1-phosphate uridylyltransferase: 113298328, 113303175; UDP-sugar pyrophosphorylase: 113291734, 113326815, 113332494, 113358220; UTP---glucose-1-phosphate uridylyltransferase: 113284203, 113355430.
(2) UDP-glucose <=> Amylose. UDP-glucose + Amylose <=> UDP + Amylose (R00292, EC 2.4.1.242). Catalysed by granule-bound starch synthase: 113294774, 113301600.
(3) From the substrate of step 1: D-Glucose 1-phosphate <=> ADP-glucose. ATP + D-Glucose 1-phosphate <=> Diphosphate + ADP-glucose (R00948, EC 2.7.7.27). Catalysed by glucose-1-phosphate adenylyltransferase: 113271552, 113281130, 113288319, 113288675, 113291223, 113318155, 113329325, 113334828, 113350123, 113358243.
(4) ADP-glucose <=> Amylose. ADP-glucose + Amylose <=> ADP + Amylose (R02421, EC 2.4.1.21, 2.4.1.242). Catalysed by starch synthase: 113287420, 113287947, 113295692, 113299017, 113305131, 113312415, 113319567, 113322995, 113333890, 113339250, 113362031; granule-bound starch synthase: 113294774, 113301600.
(5) Amylose <=> Starch (R02110, EC 2.4.1.18). Catalysed by 1,4-alpha-glucan branching enzyme: 113271531, 113289581, 113298369, 113309532, 113320943.

Molybdenum cofactor biosynthesis, GTP => molybdenum cofactor (module M00880, complete in this genome):
(1) GTP <=> (8S)-3',8-Cyclo-7,8-dihydroguanosine 5'-triphosphate. GTP + S-Adenosyl-L-methionine + Reduced acceptor <=> (8S)-3',8-Cyclo-7,8-dihydroguanosine 5'-triphosphate + 5'-Deoxyadenosine + L-Methionine + Acceptor (R09394, EC 4.1.99.22). Catalysed by GTP 3',8-cyclase: 113314302, 113323186.
(2) (8S)-3',8-Cyclo-7,8-dihydroguanosine 5'-triphosphate <=> Precursor Z. (8S)-3',8-Cyclo-7,8-dihydroguanosine 5'-triphosphate + H2O <=> Precursor Z + Diphosphate (R11372, EC 4.6.1.17). Catalysed by cyclic pyranopterin monophosphate synthase: 113299013, 113360535.
(3) Precursor Z <=> Molybdopterin. Precursor Z + 2 Thiocarboxy-[sulfur-carrier protein] <=> Molybdopterin + 2 Sulfur-carrier protein (R09395, EC 2.8.1.12). Catalysed by molybdopterin synthase catalytic subunit: 113284095, 113316394.
(4) Molybdopterin <=> Adenylated molybdopterin. ATP + Molybdopterin <=> Diphosphate + Adenylated molybdopterin (R09726, EC 2.7.7.75). Catalysed by gephyrin: 113297390.
(5) Adenylated molybdopterin <=> Molybdoenzyme molybdenum cofactor. Adenylated molybdopterin + Molybdate <=> Molybdoenzyme molybdenum cofactor + AMP + H2O (R09735, EC 2.10.1.1). Catalysed by gephyrin: 113297390.

Reticuline biosynthesis, dopamine + 4HPAA => (S)-reticuline (module M00943, complete in this genome):
(1) 4-Hydroxyphenylacetaldehyde + Dopamine <=> (S)-Norcoclaurine. 4-Hydroxyphenylacetaldehyde + Dopamine <=> (S)-Norcoclaurine + H2O (R04305, EC 3.5.99.14). Catalysed by (S)-norcoclaurine synthase: 113277377, 113326100, NCS2 (113340282).
(2) (S)-Norcoclaurine <=> (S)-Coclaurine. S-Adenosyl-L-methionine + (S)-Norcoclaurine <=> S-Adenosyl-L-homocysteine + (S)-Coclaurine (R05123, EC 2.1.1.128). Catalysed by (RS)-norcoclaurine 6-O-methyltransferase: 113283898.
(3) (S)-Coclaurine <=> (S)-N-Methylcoclaurine. S-Adenosyl-L-methionine + (S)-Coclaurine <=> S-Adenosyl-L-homocysteine + (S)-N-Methylcoclaurine + H+ (R04692, EC 2.1.1.115, 2.1.1.140). Catalysed by (RS)-1-benzyl-1,2,3,4-tetrahydroisoquinoline N-methyltransferase: 113294670, 113318496.
(4) (S)-N-Methylcoclaurine <=> 3'-Hydroxy-N-methyl-(S)-coclaurine. (S)-N-Methylcoclaurine + [Reduced NADPH---hemoprotein reductase] + Oxygen <=> 3'-Hydroxy-N-methyl-(S)-coclaurine + [Oxidized NADPH---hemoprotein reductase] + H2O (R05732, EC 1.14.14.102). Catalysed by N-methylcoclaurine 3'-monooxygenase: 113314340.
(5) 3'-Hydroxy-N-methyl-(S)-coclaurine <=> (S)-Reticuline. S-Adenosyl-L-methionine + 3'-Hydroxy-N-methyl-(S)-coclaurine <=> S-Adenosyl-L-homocysteine + (S)-Reticuline + H+ (R03832, EC 2.1.1.116). Catalysed by 3'-hydroxy-N-methyl-(S)-coclaurine 4'-O-methyltransferase: 113294323, 113326743, 113326977, 113327792, 113328438, 113339850, 113339870, 113353561.

Adenine ribonucleotide biosynthesis, IMP => ADP,ATP (module M00049, complete in this genome):
(1) IMP <=> N6-(1,2-Dicarboxyethyl)-AMP. GTP + IMP + L-Aspartate <=> GDP + Orthophosphate + N6-(1,2-Dicarboxyethyl)-AMP (R01135, EC 6.3.4.4). Catalysed by adenylosuccinate synthase: 113306816, 113330724, 113357147.
(2) N6-(1,2-Dicarboxyethyl)-AMP <=> AMP. N6-(1,2-Dicarboxyethyl)-AMP <=> Fumarate + AMP (R01083, EC 4.3.2.2). Catalysed by adenylosuccinate lyase: 113281584, 113310128, 113323659.
(3) AMP <=> ADP. ATP + AMP <=> 2 ADP (R00127, EC 2.7.4.3). Catalysed by adenylate kinase: 113276567, 113276584, 113277389, 113281488, 113282690, 113283366, 113307960, 113314318, 113318054, 113320422, 113320506, 113322447, 113331538, 113355935, 113356556; adenylate kinase: 113288417, 113308384, 113328362.
(4) ADP <=> ATP. ATP + NDP <=> ADP + Nucleoside triphosphate (R00331, EC 2.7.4.6). Catalysed by nucleoside-diphosphate kinase: 113276495, 113281551, 113296590, 113297275, 113299212, 113302576, 113313755, 113314362, 113326226, 113335377, 113353876, 113358472.

C1-unit interconversion, prokaryotes (module M00140, complete in this genome):
(1) Tetrahydrofolate <=> 5,10-Methylenetetrahydrofolate. Reaction R00945 (113271654, 113274042, 113279749, 113279750, 113280554, 113282885, 113283239, 113286604, 113286616, 113290478, 113296660, 113302650, 113310470, 113312581, 113312802, 113312834, 113321755, 113327789, 113328516, 113333776, 113339002, 113349445, 113351391, 113353136, 113356303, 113361126, 113361376, 113362255), as in step 6 of module M00532.
(2) 5,10-Methylenetetrahydrofolate <=> 5,10-Methenyltetrahydrofolate. 5,10-Methylenetetrahydrofolate + NADP+ <=> 5,10-Methenyltetrahydrofolate + NADPH (R01220, EC 1.5.1.5). Catalysed by methylenetetrahydrofolate dehydrogenase (NADP+) / methenyltetrahydrofolate cyclohydrolase: 113290658, 113307864, 113318127, 113350244, 113350245.
(3) 5,10-Methenyltetrahydrofolate <=> 10-Formyltetrahydrofolate. 5,10-Methenyltetrahydrofolate + H2O <=> 10-Formyltetrahydrofolate + H+ (R01655, EC 3.5.4.9). Catalysed by methylenetetrahydrofolate dehydrogenase (NADP+) / methenyltetrahydrofolate cyclohydrolase: 113290658, 113307864, 113318127, 113350244, 113350245.
(4) 10-Formyltetrahydrofolate <=> Tetrahydrofolate. Tetrahydrofolate + Formate + ATP <=> ADP + Orthophosphate + 10-Formyltetrahydrofolate (R00943, EC 6.3.4.3). Catalysed by formate--tetrahydrofolate ligase: 113309635, 113320451.

Abscisic acid biosynthesis, plants, 9'-cis-neoxanthin/9-cis-violaxanthin => abscisic acid (module M00372, complete in this genome):
(1) 9'-cis-Neoxanthin <=> Xanthoxin. 9'-cis-Neoxanthin + Oxygen <=> Xanthoxin + C25-Allenic-apo-aldehyde (R06952, EC 1.13.11.51). Catalysed by 9-cis-epoxycarotenoid dioxygenase: 113275558, 113288302, 113301054.
(2) New starting compound: 9-cis-Violaxanthin <=> Xanthoxin. 9-cis-Violaxanthin + Oxygen <=> Xanthoxin + C25-Epoxy-apo-aldehyde (R06953, EC 1.13.11.51). Catalysed by 9-cis-epoxycarotenoid dioxygenase: 113275558, 113288302, 113301054.
(3) Xanthoxin <=> Abscisic aldehyde. Xanthoxin + NAD+ <=> Abscisic aldehyde + NADH + H+ (R06954, EC 1.1.1.288). Catalysed by xanthoxin dehydrogenase: 113312628.
(4) Abscisic aldehyde <=> Abscisate. Abscisic aldehyde + H2O + Oxygen <=> Abscisate + Hydrogen peroxide (R06957, EC 1.2.3.14). Catalysed by abscisic-aldehyde oxidase: 113308987, 113320613, 113345293, 113355240.

C4-dicarboxylic acid cycle, NADP - malic enzyme type (module M00172, complete in this genome):
(1) Phosphoenolpyruvate <=> Oxaloacetate. Reaction R00345 (113275659, 113277292, 113297019, 113302232, 113344429, 113354474), as in step 1 of module M00171.
(2) Oxaloacetate <=> (S)-Malate. (S)-Malate + NADP+ <=> Oxaloacetate + NADPH + H+ (R00343, EC 1.1.1.82). Catalysed by malate dehydrogenase (NADP+): 113298704, 113313201.
(3) (S)-Malate <=> Pyruvate + CO2. (S)-Malate + NADP+ <=> Pyruvate + CO2 + NADPH + H+ (R00216, EC 1.1.1.40). Catalysed by malate dehydrogenase (oxaloacetate-decarboxylating)(NADP+): 113317875, 113341650, 113348167, 113349200.
(4) Pyruvate <=> Phosphoenolpyruvate. Reaction R00206 (113336741, 113357328), as in step 8 of module M00171.

Glycine cleavage system (module M00621, complete in this genome):
(1) Glycine + Lipoylprotein <=> [Protein]-S8-aminomethyldihydrolipoyllysine + CO2 (R03425, EC 1.4.4.2). Catalysed by glycine cleavage system P protein (glycine dehydrogenase): 113347879, 113349499.
(2) [Protein]-S8-aminomethyldihydrolipoyllysine + Tetrahydrofolate <=> Dihydrolipoylprotein + 5,10-Methylenetetrahydrofolate + Ammonia (R04125, EC 2.1.2.10). Catalysed by glycine cleavage system T protein (aminomethyltransferase): 113287980, 113303865.
(3) Dihydrolipoylprotein <=> Lipoylprotein. Dihydrolipoylprotein + NAD+ <=> Lipoylprotein + NADH + H+ (R03815, EC 1.8.1.4). Catalysed by dihydrolipoyl dehydrogenase: 113333129, 113334818, 113347002, 113358155.
(4) From the substrate of step 2: Glycine + Tetrahydrofolate <=> Ammonia + 5,10-Methylenetetrahydrofolate. Reaction R01221 (113347879, 113349499, 113333129, 113334818, 113347002, 113358155, 113287980, 113303865, 113279389, 113288335, 113290122, 113312771, 113322311, 113345808), as in step 10 of module M00532.

Leucine biosynthesis, 2-oxoisovalerate => 2-oxoisocaproate (module M00432, complete in this genome):
(1) 3-Methyl-2-oxobutanoic acid + Acetyl-CoA <=> alpha-Isopropylmalate. alpha-Isopropylmalate + CoA <=> Acetyl-CoA + 3-Methyl-2-oxobutanoic acid + H2O (R01213, EC 2.3.3.13). Catalysed by 2-isopropylmalate synthase: 113284052, 113316014.
(2) alpha-Isopropylmalate => (2R,3S)-3-Isopropylmalate. alpha-Isopropylmalate <=> 2-Isopropylmaleate + H2O (R03968, EC 4.2.1.33). Catalysed by 3-isopropylmalate/(R)-2-methylmalate dehydratase large subunit: 113318636, 113333669; 3-isopropylmalate/(R)-2-methylmalate dehydratase small subunit: 113348238, 113349126. Then: (2R,3S)-3-Isopropylmalate <=> 2-Isopropylmaleate + H2O (R04001, EC 4.2.1.33). Catalysed by 3-isopropylmalate/(R)-2-methylmalate dehydratase large subunit: 113318636, 113333669; 3-isopropylmalate/(R)-2-methylmalate dehydratase small subunit: 113348238, 113349126.
(3) (2R,3S)-3-Isopropylmalate <=> 4-Methyl-2-oxopentanoate. (2R,3S)-3-Isopropylmalate + NAD+ <=> (2S)-2-Isopropyl-3-oxosuccinate + NADH + H+ (R04426, EC 1.1.1.85). Catalysed by 3-isopropylmalate dehydrogenase: 113275641, 113277576, 113278329, 113290268. Then: 4-Methyl-2-oxopentanoate + CO2 <=> (2S)-2-Isopropyl-3-oxosuccinate (R01652). Non-enzymatic.

Fatty acid biosynthesis, initiation (module M00082, complete in this genome):
(1) Acetyl-CoA <=> Malonyl-CoA. ATP + Acetyl-CoA + HCO3- <=> ADP + Orthophosphate + Malonyl-CoA (R00742, EC 6.4.1.2). Catalysed by acetyl-CoA carboxylase, biotin carboxylase subunit: 113279632, 113290096; acetyl-CoA carboxylase carboxyl transferase subunit alpha: 113274920, 113304463, 113310143, 113321007; acetyl-CoA carboxylase carboxyl transferase subunit beta: accD (26895710); acetyl-CoA carboxylase biotin carboxyl carrier protein: 113275831, 113281786; acetyl-CoA carboxylase / biotin carboxylase 1: 113331744, 113347491.
(2) Malonyl-CoA <=> Malonyl-[acyl-carrier protein]. Malonyl-CoA + Acyl-carrier protein <=> CoA + Malonyl-[acyl-carrier protein] (R01626, EC 2.3.1.39). Catalysed by [acyl-carrier-protein] S-malonyltransferase: 113309600, 113339070.
(3) From the substrate of step 1: Acetyl-CoA <=> Acetyl-[acyl-carrier protein]. Reaction R01624. No gene is listed for this step.
(4) Acetyl-[acyl-carrier protein] + Malonyl-[acyl-carrier protein] <=> Acetoacetyl-[acp]. Reaction R04355 (113287429, 113295627, 113320788, 113324825, 113325069, 113326784, 113328148, 113335741, 113336914, 113337164, 113340345, 113344319, 113348511), as in step 1 of module M00083.
- Alternative to steps 3-4: Acetyl-CoA + Malonyl-[acyl-carrier protein] <=> Acetoacetyl-[acp]. Acetyl-CoA + Malonyl-[acyl-carrier protein] <=> Acetoacetyl-[acp] + CoA + CO2 (R10707, EC 2.3.1.180). Catalysed by 3-oxoacyl-[acyl-carrier-protein] synthase III: 113284298, 113297139, 113302398, 113355476.

Triacylglycerol biosynthesis (module M00089, complete in this genome):
(1) sn-Glycerol 3-phosphate <=> 1-Acyl-sn-glycerol 3-phosphate. sn-Glycerol 3-phosphate + Acyl-CoA <=> 1-Acyl-sn-glycerol 3-phosphate + CoA (R00851, EC 2.3.1.15). Catalysed by glycerol-3-phosphate O-acyltransferase: 113297444, 113301723; glycerol-3-phosphate O-acyltransferase 3/4: 113287854, 113304352; glycerol-3-phosphate acyltransferase: 113274706, 113293095, 113300700, 113304272, 113313710, 113313917, 113314170, 113317639, 113328218, 113331137, 113333285, 113334502, 113338245, 113346945, 113349380, 113353496, 113357982.
(2) 1-Acyl-sn-glycerol 3-phosphate <=> Phosphatidate. Phosphatidate + CoA <=> 1-Acyl-sn-glycerol 3-phosphate + Acyl-CoA (R02241, EC 2.3.1.51). Catalysed by 1-acyl-sn-glycerol-3-phosphate acyltransferase: 113309054, 113322058; lysocardiolipin and lysophospholipid acyltransferase: 113289292, 113330603, 113357090; lysophospholipid acyltransferase: 113276314, 113304376; lysophosphatidic acid acyltransferase / lysophosphatidylinositol acyltransferase: 113314385, 113323263; TAG lipase / steryl ester hydrolase / phospholipase A2 / LPA acyltransferase: 113282928, 113296699.
(3) Phosphatidate <=> 1,2-Diacyl-sn-glycerol. Phosphatidate + H2O <=> 1,2-Diacyl-sn-glycerol + Orthophosphate (R02239, EC 3.1.3.4). Catalysed by phosphatidate phosphatase LPIN: 113289494, 113297584, 113309714, 113321845, 113346644, 113356831.
(4) 1,2-Diacyl-sn-glycerol <=> Triacylglycerol. Triacylglycerol + CoA <=> 1,2-Diacyl-sn-glycerol + Acyl-CoA (R02251, EC 2.3.1.20). Catalysed by diacylglycerol O-acyltransferase 1: 113295664, 113316617, 113347770, 113350524; diacylglycerol O-acyltransferase 2, plant: 113283574, 113356761; diacylglycerol O-acyltransferase 3, plant: 113347056; diacylglycerol/phytol O-acyltransferase: 113281120, 113349599, 113357461, 113362811.

Lipoic acid biosynthesis, plants and bacteria, octanoyl-ACP => dihydrolipoyl-E2/H (module M00881, complete in this genome):
(1) Octanoyl-[acp] <=> [Lipoyl-carrier protein E2]-N6-octanoyl-L-lysine. Octanoyl-[acp] + Lipoyl-carrier protein E2 <=> [Lipoyl-carrier protein E2]-N6-octanoyl-L-lysine + Acyl-carrier protein (R12427, EC 2.3.1.181). Catalysed by lipoyl(octanoyl) transferase: 113288885, 113330550, 113359527, 113359888.
(2) [Lipoyl-carrier protein E2]-N6-octanoyl-L-lysine <=> Enzyme N6-(dihydrolipoyl)lysine. [Lipoyl-carrier protein E2]-N6-octanoyl-L-lysine + [Fe-S] cluster scaffold protein carrying a [4Fe-4S]2+ cluster + 2 S-Adenosyl-L-methionine + 2 Reduced [2Fe-2S] ferredoxin + 8 H+ <=> Enzyme N6-(dihydrolipoyl)lysine + [Fe-S] cluster scaffold protein + 2 Hydrogen sulfide + 4 Fe2+ + 2 L-Methionine + 2 5'-Deoxyadenosine + 2 Oxidized [2Fe-2S] ferredoxin (R12423, EC 2.8.1.8). Catalysed by lipoyl synthase: 113287638, 113297614, 113301815, 113306002.
